Carbon fixation in photosynthetic organisms - Shewanella putrefaciens 200
KEGG pathway shp00710
Organism: Shewanella putrefaciens 200 (Prokaryotes > Bacteria > other Gammaproteobacteria > Shewanella)
Derived from the reference map by orthology, which does not show that the pathway is active here.
Class: Metabolism > Energy metabolism

CAM (Crassulacean acid metabolism), dark (module M00168, complete in this genome):
Step 1: Phosphoenolpyruvate + CO2 => Oxaloacetate. Orthophosphate + Oxaloacetate <=> H2O + Phosphoenolpyruvate + CO2 (R00345, EC 4.1.1.31). Catalysed by phosphoenolpyruvate carboxylase: Sput200_4030.
Step 2: Oxaloacetate => (S)-Malate. (S)-Malate + NAD+ <=> Oxaloacetate + NADH + H+ (R00342, EC 1.1.1.37). Catalysed by malate dehydrogenase: Sput200_3353.

Reductive pentose phosphate cycle (Calvin cycle) (module M00165, partly present):
Step 1: CO2 + D-Ribulose 1,5-bisphosphate => 3-Phospho-D-glycerate. Reaction R00024. No gene is listed for this step.
Step 2: 3-Phospho-D-glycerate => 3-Phospho-D-glyceroyl phosphate. ATP + 3-Phospho-D-glycerate <=> ADP + 3-Phospho-D-glyceroyl phosphate (R01512, EC 2.7.2.3). Catalysed by phosphoglycerate kinase: Sput200_0870.
Step 3: 3-Phospho-D-glyceroyl phosphate => D-Glyceraldehyde 3-phosphate. D-Glyceraldehyde 3-phosphate + Orthophosphate + NAD+ <=> 3-Phospho-D-glyceroyl phosphate + NADH + H+ (R01061, EC 1.2.1.12). Catalysed by glyceraldehyde 3-phosphate dehydrogenase (phosphorylating): Sput200_2100, Sput200_2102.
Step 4: D-Glyceraldehyde 3-phosphate <=> Glycerone phosphate (R01015, EC 5.3.1.1). Catalysed by triosephosphate isomerase (TIM): Sput200_2981.
Step 5: D-Glyceraldehyde 3-phosphate + Glycerone phosphate => D-Fructose 1,6-bisphosphate. D-Fructose 1,6-bisphosphate <=> Glycerone phosphate + D-Glyceraldehyde 3-phosphate (R01068, EC 4.1.2.13). Catalysed by fructose-bisphosphate aldolase, class II: Sput200_0871.
Step 6: D-Fructose 1,6-bisphosphate => D-Fructose 6-phosphate. D-Fructose 1,6-bisphosphate + H2O <=> D-Fructose 6-phosphate + Orthophosphate (R00762, EC 3.1.3.11). Catalysed by fructose-1,6-bisphosphatase I: Sput200_0608.
Step 7: D-Fructose 6-phosphate + D-Glyceraldehyde 3-phosphate <=> D-Erythrose 4-phosphate + D-Xylulose 5-phosphate (R01067, EC 2.2.1.1). Catalysed by transketolase: Sput200_0868.
Step 8: D-Erythrose 4-phosphate + Glycerone phosphate => Sedoheptulose 1,7-bisphosphate. Sedoheptulose 1,7-bisphosphate <=> Glycerone phosphate + D-Erythrose 4-phosphate (R01829, EC 4.1.2.13). Catalysed by fructose-bisphosphate aldolase, class II: Sput200_0871.
Step 9: From the product of step 7: D-Erythrose 4-phosphate + D-Fructose 6-phosphate => Sedoheptulose 7-phosphate + D-Glyceraldehyde 3-phosphate. Sedoheptulose 7-phosphate + D-Glyceraldehyde 3-phosphate <=> D-Erythrose 4-phosphate + D-Fructose 6-phosphate (R08575, EC 2.2.1.2). Catalysed by transaldolase: Sput200_1049.
Step 10: From the product of step 8: Sedoheptulose 1,7-bisphosphate => Sedoheptulose 7-phosphate. Reaction R01845. No gene is listed for this step.
Step 11: Sedoheptulose 7-phosphate + D-Glyceraldehyde 3-phosphate <=> D-Ribose 5-phosphate + D-Xylulose 5-phosphate (R01641, EC 2.2.1.1). Catalysed by transketolase: Sput200_0868.
Step 12: D-Ribose 5-phosphate <=> D-Ribulose 5-phosphate (R01056, EC 5.3.1.6). Catalysed by ribose 5-phosphate isomerase A: Sput200_3036.
Step 13: From the product of step 11: D-Xylulose 5-phosphate => D-Ribulose 5-phosphate. D-Ribulose 5-phosphate <=> D-Xylulose 5-phosphate (R01529, EC 5.1.3.1). Catalysed by ribulose-phosphate 3-epimerase: Sput200_4012.
Step 14: D-Ribulose 5-phosphate => D-Ribulose 1,5-bisphosphate. ATP + D-Ribulose 5-phosphate <=> ADP + D-Ribulose 1,5-bisphosphate (R01523, EC 2.7.1.19). Catalysed by phosphoribulokinase: Sput200_3234.

Further reactions:
- Oxaloacetate => Phosphoenolpyruvate. ATP + Oxaloacetate <=> ADP + Phosphoenolpyruvate + CO2 (R00341, EC 4.1.1.49). Catalysed by phosphoenolpyruvate carboxykinase (ATP): Sput200_0387.
- (S)-Malate <=> Pyruvate + CO2. (S)-Malate + NADP+ <=> Pyruvate + CO2 + NADPH + H+ (R00216, EC 1.1.1.40). Catalysed by malate dehydrogenase (oxaloacetate-decarboxylating)(NADP+): Sput200_0479.

Modules complete in this genome:
- CAM (Crassulacean acid metabolism), dark (M00168)
